Vitamin B2 metabolism in Staphylococcus aureus A5937
Subsystem of AGORA2 Staphylococcus aureus A5937, a genome-scale metabolic model of Staphylococcus aureus A5937, version 2.01. It holds 14 reactions and 13 genes.

reaction | equation | compartment | EC | gene rule | PMID
3,4-Dihydroxy-2-butanone-4-phosphate synthase | D-ribulose 5-phosphate(2-) -> 3,4-dihydroxy-2-butanone 4-phosphate + Formate + proton | cytosol | 4.1.99.12 | 553565.3.938_6.peg | -
riboflavin synthase | 4-(1-D-Ribitylamino)-5-aminouracil + 3,4-dihydroxy-2-butanone 4-phosphate -> 6,7-Dimethyl-8-(1-D-ribityl)lumazine + 2 Water + hydrogenphosphate | cytosol | 2.5.1.9 | 553565.3.937_8.peg | -
riboflavin synthase | 2 6,7-Dimethyl-8-(1-D-ribityl)lumazine -> 4-(1-D-Ribitylamino)-5-aminouracil + Riboflavin | cytosol | 2.5.1.9 | 553565.3.939_10.peg | -
Riboflavin Kinase | ATP + Riboflavin -> ADP + FMN + proton | cytosol | 2.7.1.26 | 553565.3.1526_17_19.peg | -
FMN Adenylyltransferase | ATP + FMN + proton -> Flavin adenine dinucleotide oxidized + Diphosphate | cytosol | 2.7.7.2 | 553565.3.1526_17_19.peg | -
FMN reductase | FMN + proton + Nicotinamide adenine dinucleotide - reduced -> Reduced FMN + Nicotinamide adenine dinucleotide | cytosol | 1.5.1.29 | SAFG_RS19260 | -
diaminohydroxyphosphoribosylaminopryrimidine deaminase (25drapp) | 2,5-Diamino-6-(ribosylamino)-4-(3H)-pyrimidinone 5-phosphate + Water + proton -> 5-Amino-6-(5-phosphoribosylamino)uracil + Ammonium | cytosol | 3.5.4.26 | 553565.3.940_2_5.peg | -
5-amino-6-(5-phosphoribosylamino)uracil reductase | 5-Amino-6-(5-phosphoribosylamino)uracil + proton + Nicotinamide adenine dinucleotide phosphate - reduced -> 5-Amino-6-(5-phosphoribitylamino)uracil + Nicotinamide adenine dinucleotide phosphate | cytosol | 1.1.1.193 | 553565.3.940_2_5.peg | -
pyrimidine phosphatase | 5-Amino-6-(5-phosphoribitylamino)uracil + Water -> 4-(1-D-Ribitylamino)-5-aminouracil + hydrogenphosphate | cytosol | 3.1.3.- | 553565.3.2260.peg | -
Ferroxidase | 4 Fe2+ + 4 proton + O2 -> 4 Fe3+ + 2 Water | cytosol | 1.16.3.1 | SAFG_RS07285 | -
GTP cyclohydrolase II | GTP + 3 Water -> 2,5-Diamino-6-hydroxy-4-(5-phosphoribosylamino)-pyrimidine + Formate + 2 proton + Diphosphate | cytosol | 3.5.4.25 | 553565.3.938_6.peg | -
diaminohydroxyphosphoribosylaminopyrimidine deaminase | 2,5-Diamino-6-hydroxy-4-(5-phosphoribosylamino)-pyrimidine + Water + proton -> 5-Amino-6-(5-phosphoribosylamino)uracil + Ammonium | cytosol | 3.5.4.26 | SAFG_RS11045 and SAFG_RS11045 | -
GTP diphosphokinase | ATP + GTP -> AMP + Guanosine 3-diphosphate 5-triphosphate + proton | cytosol | 2.7.6.5 | SAFG_RS08105 or (SAFG_RS08705 or SAFG_RS15035) | -
5-Nucleotidase (dTMP) | Water + NMN -> hydrogenphosphate + N-Ribosylnicotinamide | cytosol | 3.1.3.35, 3.1.3.5, 3.1.3.89 | SAFG_RS12085 | -